Lactobacillus casei 32G (Tjmoutinho/Lactobacillus): Cysteine and methionine metabolism
Organism: Lacticaseibacillus casei 32G
10 reactions and 12 genes.
The model file names no subsystems; reactions are grouped by the subsystem or pathway that their identifiers have in BiGG, VMH, KEGG or MetaCyc, so a group may be only a fragment of its pathway.

1. Methylthioadenosine methylthioribohydrolase (rxn01021_c), EC 3.2.2.16, 3.2.2.9
   H2O + 5-Methylthioadenosine ⇌ Adenine + 5-Methylthio-D-ribose  (cytosol)
   Genes: 1051652_._3_._peg_._1494 and 1051652_._3_._peg_._1494

2. S-Adenosyl-L-homocysteine homocysteinylribohydrolase (rxn00143_c), EC 3.2.2.9
   H2O + S-Adenosyl-homocysteine ⇌ Adenine + S-Ribosylhomocysteine  (cytosol)
   Genes: 1051652_._3_._peg_._1494 and 1051652_._3_._peg_._1494

3. 3-Mercaptolactate:NAD+ oxidoreductase (rxn02228_c), EC 1.1.1.27
   NAD + 3-Mercaptolactate ⇌ NADH + H+ + Mercaptopyruvate  (cytosol)
   Genes: 1051652_._3_._peg_._1519 or 1051652_._3_._peg_._2728 or 1051652_._3_._peg_._2791 or 1051652_._3_._peg_._686

4. S-Adenosyl-L-homocysteine hydrolase (rxn00141_c), EC 3.3.1.1
   H2O + S-Adenosyl-homocysteine ⇌ Homocysteine + Adenosine  (cytosol)
   Genes: 1051652_._3_._peg_._2989

5. 5-Methyltetrahydropteroyltri-L-glutamate:L-homocysteine S-methyltransferase (rxn03052_c), EC 2.1.1.14
   Homocysteine + 5-Methyltetrahydropteroyltri-L-glutamate ⇌ L-Methionine + Tetrahydropteroyltri-L-glutamate  (cytosol)
   Genes: 1051652_._3_._peg_._674

6. ATP:L-methionine S-adenosyltransferase (rxn00126_c), EC 2.5.1.6
   H2O + ATP + L-Methionine → Phosphate + PPi + S-Adenosyl-L-methionine + H+  (cytosol)
   Genes: 1051652_._3_._peg_._949

7. 5-Methyltetrahydrofolate:L-homocysteine S-methyltransferase (rxn00693_c), EC 2.1.1.13
   Homocysteine + 5-Methyltetrahydrofolate → L-Methionine + Tetrahydrofolate  (cytosol)

8. Succinyl-CoA:L-homoserine O-succinyltransferase (rxn01304_c), EC 2.3.1.46
   Succinyl-CoA + L-Homoserine → CoA + O-Succinyl-L-homoserine  (cytosol)
   Genes: 1051652_._3_._peg_._623

9. O3-acetyl-L-serine:hydrogen-sulfide 2-amino-2-carboxyethyltransferase (rxn00649_c), EC 2.5.1.47, 2.5.1.65
   H2S + O-Acetyl-L-serine → Acetate + L-Cysteine  (cytosol)
   Genes: 1051652_._3_._peg_._772

10. L-Cysteine hydrogen-sulfide-lyase (deaminating; pyruvate-forming) (rxn00566_c), EC 4.1.99.1, 4.4.1.1, 4.4.1.28
   H2O + L-Cysteine → NH3 + Pyruvate + H+ + H2S  (cytosol)
   Genes: 1051652_._3_._peg_._653 or 1051652_._3_._peg_._967

Genes: 1051652_._3_._peg_._1494, 1051652_._3_._peg_._772, 1051652_._3_._peg_._674, 1051652_._3_._peg_._653, 1051652_._3_._peg_._967, 1051652_._3_._peg_._949, 1051652_._3_._peg_._1519, 1051652_._3_._peg_._2728, 1051652_._3_._peg_._2791, 1051652_._3_._peg_._686, 1051652_._3_._peg_._2989, 1051652_._3_._peg_._623